One subsystem of iCN718 strain model 470.2674, a genome-scale metabolic model of Acinetobacter baumannii strain 470.2674: 4 reactions and 16 genes.

reaction | equation | compartment | EC | gene rule | PMID
Acetyl-CoA carboxylase | Acetyl-CoA + ATP C10H12N5O13P3 + Bicarbonate -> ADP C10H12N5O10P2 + H+ + Malonyl CoA C24H33N7O19P3S + Phosphate | cytosol | 6.4.1.2 | (ABAYE0614 or ABAYE1537 or ABAYE1538 or ABAYE3153) and (ABAYE1537 or ABAYE2291 or ABAYE2438) | -
Malonyl-CoA-ACP transacylase | Acyl carrier protein + Malonyl CoA C24H33N7O19P3S -> CoA + Malonyl-[acyl-carrier protein] | cytosol | 2.3.1.-, 2.3.1.0, 2.3.1.39 | ABAYE2227 or ABAYE2993 | -
Acetyl-CoA ACP transacylase | Acyl carrier protein + Acetyl-CoA -> Acetyl-ACP + CoA | cytosol | 2.3.1.-, 2.3.1.179, 2.3.1.180 | ABAYE2562 | -
PPACO | Acyl carrier protein + Propanoyl-CoA -> CoA + Propanoyl-ACP | cytosol | - | ABAYE1514 or ABAYE1706 or ABAYE2246 or (ABAYE2992 and ABAYE3250 and ABAYE2951 and ABAYE2562 and ABAYE1586) | -

Subsystem: Fatty acid biosynthesis